Achromobacter xylosoxidans GCA_036527295.1 (cristalzucsd/Achromobacter_xylosoxidans): Transport, Inner Membrane (part 2 of 2)
Organism: Achromobacter xylosoxidans
257 reactions and 217 genes.
The model file names no subsystems; reactions are grouped by the subsystem or pathway that their identifiers have in BiGG, VMH, KEGG or MetaCyc, so a group may be only a fragment of its pathway.

reaction | equation | compartment | EC | gene rule | PMID
2-Acyl-sn-glycero-3-phosphoethanolamine (n-C14:0) transporter via facilitated diffusion (periplasm) | 2-Acyl-sn-glycero-3-phosphoethanolamine (n-C14:0) [periplasm] → 2-Acyl-sn-glycero-3-phosphoethanolamine (n-C14:0) [cytoplasm] | several | - | G_MEE9938410__46__1 [MEE9938410.1] | -
2-Acyl-sn-glycero-3-phosphoglycerol (n-C16:0) transporter via facilitated diffusion (periplasm) | 2-Acyl-sn-glycero-3-phosphoglycerol (n-C16:0) [periplasm] → 2-Acyl-sn-glycero-3-phosphoglycerol (n-C16:0) [cytoplasm] | several | - | G_MEE9938410__46__1 [MEE9938410.1] | -
2-Acyl-sn-glycero-3-phosphoglycerol (n-C14:0) transporter via facilitated diffusion (periplasm) | 2-Acyl-sn-glycero-3-phosphoglycerol (n-C14:0) [periplasm] → 2-Acyl-sn-glycero-3-phosphoglycerol (n-C14:0) [cytoplasm] | several | - | G_MEE9938410__46__1 [MEE9938410.1] | -
2-Acyl-sn-glycero-3-phosphoglycerol (n-C18:1) transporter via facilitated diffusion (periplasm) | 2-Acyl-sn-glycero-3-phosphoglycerol (n-C18:1) [periplasm] → 2-Acyl-sn-glycero-3-phosphoglycerol (n-C18:1) [cytoplasm] | several | - | G_MEE9938410__46__1 [MEE9938410.1] | -
2-Acyl-sn-glycero-3-phosphoglycerol (n-C16:1) transporter via facilitated diffusion (periplasm) | 2-Acyl-sn-glycero-3-phosphoglycerol (n-C16:1) [periplasm] → 2-Acyl-sn-glycero-3-phosphoglycerol (n-C16:1) [cytoplasm] | several | - | G_MEE9938410__46__1 [MEE9938410.1] | -
2-Acyl-sn-glycero-3-phosphoglycerol (n-C14:1) transporter via facilitated diffusion (periplasm) | 2-Acyl-sn-glycero-3-phosphoglycerol (n-C14:1) [periplasm] → 2-Acyl-sn-glycero-3-phosphoglycerol (n-C14:1) [cytoplasm] | several | - | G_MEE9938410__46__1 [MEE9938410.1] | -
2-Acyl-sn-glycero-3-phosphoglycerol (n-C18:0) transporter via facilitated diffusion (periplasm) | 2-Acyl-sn-glycero-3-phosphoglycerol (n-C18:0) [periplasm] → 2-Acyl-sn-glycero-3-phosphoglycerol (n-C18:0) [cytoplasm] | several | - | G_MEE9938410__46__1 [MEE9938410.1] | -
2-Acyl-sn-glycero-3-phosphatidate (n-C12:0) transporter via facilitated diffusion (periplasm) | 2-dodecanoyl-sn-glycerol 3-phosphate [periplasm] → 2-dodecanoyl-sn-glycerol 3-phosphate [cytoplasm] | several | - | G_MEE9938410__46__1 [MEE9938410.1] | -
2-Acyl-sn-glycero-3-phosphoethanolamine (n-C12:0) transporter via facilitated diffusion (periplasm) | 2-Acyl-sn-glycero-3-phosphoethanolamine (n-C12:0) [periplasm] → 2-Acyl-sn-glycero-3-phosphoethanolamine (n-C12:0) [cytoplasm] | several | - | G_MEE9938410__46__1 [MEE9938410.1] | -
Xanthosine transport via proton symport (periplasm) | H+ [periplasm] + Xanthosine [periplasm] ⇌ H+ [cytoplasm] + Xanthosine [cytoplasm] | several | - | G_MEE9937082__46__1 [MEE9937082.1] | -
L-galactonate transport via proton symport (periplasm) | H+ [periplasm] + L-Galactonate [periplasm] → H+ [cytoplasm] + L-Galactonate [cytoplasm] | several | - | G_MEE9942236__46__1 [MEE9942236.1] | -
D-galactonate transport via proton symport (periplasm) | H+ [periplasm] + D-Galactonate [periplasm] → H+ [cytoplasm] + D-Galactonate [cytoplasm] | several | - | G_MEE9942236__46__1 [MEE9942236.1] | -
D-glucarate transport via proton symport, reversible (periplasm) | H+ [periplasm] + D-Glucarate [periplasm] ⇌ H+ [cytoplasm] + D-Glucarate [cytoplasm] | several | - | G_MEE9942236__46__1 [MEE9942236.1] | -
D-glycerate transport via proton symport, reversible (periplasm) | H+ [periplasm] + (R)-Glycerate [periplasm] ⇌ H+ [cytoplasm] + (R)-Glycerate [cytoplasm] | several | - | G_MEE9942236__46__1 [MEE9942236.1] or G_MEE9942236__46__1 [MEE9942236.1] | -
D-galactarte transport via proton symport, reversible (periplasm) | H+ [periplasm] + D-Galactarate [periplasm] ⇌ H+ [cytoplasm] + D-Galactarate [cytoplasm] | several | - | G_MEE9942236__46__1 [MEE9942236.1] | -
L-ascorbate transport via PEP:Pyr PTS (periplasm) | Phosphoenolpyruvate [cytoplasm] + L-Ascorbate [periplasm] → L-ascorbate-6-phosphate [cytoplasm] + Pyruvate [cytoplasm] | several | - | G_MEE9939067__46__1 [MEE9939067.1] | -
D-fructose transport via PEP:Pyr PTS (periplasm) | Phosphoenolpyruvate [cytoplasm] + D-Fructose [periplasm] → D-Fructose 1-phosphate [cytoplasm] + Pyruvate [cytoplasm] | several | - | G_MEE9939067__46__1 [MEE9939067.1] and G_MEE9939066__46__1 [MEE9939066.1] | -
2-O-alpha-mannosyl-D-glycerate transport via PEP:Pyr PTS (periplasm) | Phosphoenolpyruvate [cytoplasm] + 2(alpha-D-Mannosyl)-D-glycerate [periplasm] → 2(alpha-D-Mannosyl-6-phosphate)-D-glycerate [cytoplasm] + Pyruvate [cytoplasm] | several | - | G_MEE9942466__46__1 [MEE9942466.1] and G_MEE9939067__46__1 [MEE9939067.1] | -
Mannitol transport via PEP:Pyr PTS (periplasm) | Phosphoenolpyruvate [cytoplasm] + D-Mannitol [periplasm] → D-Mannitol 1-phosphate [cytoplasm] + Pyruvate [cytoplasm] | several | - | G_MEE9939067__46__1 [MEE9939067.1] | -
D-glucose transport via PEP:Pyr PTS (periplasm) | Phosphoenolpyruvate [cytoplasm] + D-Glucose [periplasm] → D-Glucose 6-phosphate [cytoplasm] + Pyruvate [cytoplasm] | several | - | G_MEE9939067__46__1 [MEE9939067.1] | -
N-acetylmuramate transport via PEP:Pyr PTS (periplasm) | Phosphoenolpyruvate [cytoplasm] + N-Acetylmuramate [periplasm] → N-acetylmuramate 6-phosphate [cytoplasm] + Pyruvate [cytoplasm] | several | - | G_MEE9939067__46__1 [MEE9939067.1] | -
D-mannose transport via PEP:Pyr PTS (periplasm) | D-Mannose [periplasm] + Phosphoenolpyruvate [cytoplasm] → D-Mannose 6-phosphate [cytoplasm] + Pyruvate [cytoplasm] | several | - | G_MEE9939067__46__1 [MEE9939067.1] | -
Maltose transport via PEP:Pyr PTS (periplasm) | Maltose [periplasm] + Phosphoenolpyruvate [cytoplasm] → Maltose 6'-phosphate [cytoplasm] + Pyruvate [cytoplasm] | several | - | G_MEE9939067__46__1 [MEE9939067.1] | -
Fructose transport via PEP:Pyr PTS (f6p generating) (periplasm) | Phosphoenolpyruvate [cytoplasm] + D-Fructose [periplasm] → D-Fructose 6-phosphate [cytoplasm] + Pyruvate [cytoplasm] | several | - | G_MEE9939067__46__1 [MEE9939067.1] | -
D-glucosamine transport via PEP:Pyr PTS (periplasm) | Phosphoenolpyruvate [cytoplasm] + D-Glucosamine [periplasm] → D-Glucosamine 6-phosphate [cytoplasm] + Pyruvate [cytoplasm] | several | - | G_MEE9939067__46__1 [MEE9939067.1] | -
2-Deoxy-D-glucose transport via PEP:Pyr PTS (periplasm) | Phosphoenolpyruvate [cytoplasm] + 2 Deoxy D glucose [periplasm] → 2 Deoxy D glucose 6 phosphate [cytoplasm] + Pyruvate [cytoplasm] | several | - | G_MEE9939067__46__1 [MEE9939067.1] | -
Arbutin transport via PEP:Pyr PTS (periplasm) | Phosphoenolpyruvate [cytoplasm] + Arbutin [periplasm] → Arbutin 6-phosphate [cytoplasm] + Pyruvate [cytoplasm] | several | - | G_MEE9939067__46__1 [MEE9939067.1] | -
1,4-alpha-D-glucan transport via ABC system (periplasm) | 1,4-alpha-D-glucan [periplasm] + ATP [cytoplasm] + H2O [cytoplasm] → H+ [cytoplasm] + ADP [cytoplasm] + Phosphate [cytoplasm] + 1,4-alpha-D-glucan [cytoplasm] | several | - | G_MEE9939721__46__1 [MEE9939721.1] and G_MEE9939723__46__1 [MEE9939723.1] | -
Sn-Glycerol 3-phosphate transport via ABC system (periplasm) | ATP [cytoplasm] + H2O [cytoplasm] + Glycerol 3-phosphate [periplasm] → H+ [cytoplasm] + Glycerol 3-phosphate [cytoplasm] + ADP [cytoplasm] + Phosphate [cytoplasm] | several | 3.6.3.20 | G_MEE9939724__46__1 [MEE9939724.1] and G_MEE9939721__46__1 [MEE9939721.1] and G_MEE9939722__46__1 [MEE9939722.1] and G_MEE9939723__46__1 [MEE9939723.1] | -
Sn-glycerol-3-phosphoglycerol transport via ABC system (periplasm) | ATP [cytoplasm] + H2O [cytoplasm] + Glycerophosphoglycerol [periplasm] → Glycerophosphoglycerol [cytoplasm] + H+ [cytoplasm] + ADP [cytoplasm] + Phosphate [cytoplasm] | several | - | G_MEE9939724__46__1 [MEE9939724.1] and G_MEE9939721__46__1 [MEE9939721.1] and G_MEE9939722__46__1 [MEE9939722.1] and G_MEE9939723__46__1 [MEE9939723.1] | -
Sn-glycerol-3-phosphoethanolamine transport via ABC system (periplasm) | ATP [cytoplasm] + H2O [cytoplasm] + Sn-Glycero-3-phospho-1-inositol [periplasm] → H+ [cytoplasm] + ADP [cytoplasm] + Phosphate [cytoplasm] + Sn-Glycero-3-phospho-1-inositol [cytoplasm] | several | - | G_MEE9939724__46__1 [MEE9939724.1] and G_MEE9939721__46__1 [MEE9939721.1] and G_MEE9939722__46__1 [MEE9939722.1] and G_MEE9939723__46__1 [MEE9939723.1] | -
Sn-glycerol-3-phosphoserine transport via ABC system (periplasm) | ATP [cytoplasm] + H2O [cytoplasm] + Glycerophosphoserine [periplasm] → Glycerophosphoserine [cytoplasm] + H+ [cytoplasm] + ADP [cytoplasm] + Phosphate [cytoplasm] | several | - | G_MEE9939724__46__1 [MEE9939724.1] and G_MEE9939721__46__1 [MEE9939721.1] and G_MEE9939722__46__1 [MEE9939722.1] and G_MEE9939723__46__1 [MEE9939723.1] | -
Sn-Glycerol 2-phosphate transport via ABC system (periplasm) | ATP [cytoplasm] + Glycerol 2-phosphate [periplasm] + H2O [cytoplasm] → H+ [cytoplasm] + ADP [cytoplasm] + Phosphate [cytoplasm] + Glycerol 2-phosphate [cytoplasm] | several | - | G_MEE9939724__46__1 [MEE9939724.1] and G_MEE9939721__46__1 [MEE9939721.1] and G_MEE9939722__46__1 [MEE9939722.1] and G_MEE9939723__46__1 [MEE9939723.1] | -
Transport of poly-?-1,6-N-acetyl-D-glucosamine (poly-?-1,6-N-acetyl-D-glucosamine synthase) | Poly-?-1,6-N-acetyl-D-glucosamine [cytoplasm] → Poly-?-1,6-N-acetyl-D-glucosamine [periplasm] | several | - | G_MEE9939121__46__1 [MEE9939121.1] | -
Methylpshophonic acid abc transporter | Methylphosphonic acid [periplasm] + ATP [cytoplasm] + H2O [cytoplasm] → H+ [cytoplasm] + Methylphosphonic acid [cytoplasm] + ADP [cytoplasm] + Phosphate [cytoplasm] | several | - | G_MEE9941607__46__1 [MEE9941607.1] and G_MEE9941609__46__1 [MEE9941609.1] and (G_MEE9941608__46__1 [MEE9941608.1] or G_MEE9941608__46__1 [MEE9941608.1]) | -
F- efflux transport | Fluoride [cytoplasm] → Fluoride [periplasm] | several | - | G_MEE9939024__46__1 [MEE9939024.1] | -
Indole transport via proton symport, irreversible (periplasm) | H+ [cytoplasm] + Indole [cytoplasm] → H+ [periplasm] + Indole [periplasm] | several | - | G_MEE9939379__46__1 [MEE9939379.1] and G_MEE9939378__46__1 [MEE9939378.1] and G_MEE9937598__46__1 [MEE9937598.1] | -
L-aspartate transport via ABC system (periplasm) | ATP [cytoplasm] + L-Aspartate [periplasm] + H2O [cytoplasm] → H+ [cytoplasm] + L-Aspartate [cytoplasm] + ADP [cytoplasm] + Phosphate [cytoplasm] | several | 3.6.3.21 | (G_MEE9937049__46__1 [MEE9937049.1] or G_MEE9937624__46__1 [MEE9937624.1] or G_MEE9940147__46__1 [MEE9940147.1]) and (G_MEE9937047__46__1 [MEE9937047.1] or G_MEE9937622__46__1 [MEE9937622.1] or G_MEE9940035__46__1 [MEE9940035.1] or G_MEE9941576__46__1 [MEE9941576.1] or G_MEE9942245__46__1 [MEE9942245.1] or G_MEE9942442__46__1 [MEE9942442.1]) and (G_MEE9937048__46__1 [MEE9937048.1] or G_MEE9937623__46__1 [MEE9937623.1] or G_MEE9937751__46__1 [MEE9937751.1] or G_MEE9939906__46__1 [MEE9939906.1]) and G_MEE9937050__46__1 [MEE9937050.1] | -
L-glutamate transport via ABC system (periplasm) | ATP [cytoplasm] + H2O [cytoplasm] + L-Glutamate [periplasm] → H+ [cytoplasm] + ADP [cytoplasm] + Phosphate [cytoplasm] + L-Glutamate [cytoplasm] | several | 3.6.3.21 | G_MEE9937049__46__1 [MEE9937049.1] and G_MEE9937047__46__1 [MEE9937047.1] and G_MEE9937048__46__1 [MEE9937048.1] and G_MEE9937050__46__1 [MEE9937050.1] | -
L-cysteine export via ABC system (cytoplasm to periplasm) | L-Cysteine [cytoplasm] + ATP [cytoplasm] + H2O [cytoplasm] → H+ [cytoplasm] + ADP [cytoplasm] + Phosphate [cytoplasm] + L-Cysteine [periplasm] | several | 3.6.3.21 | G_MEE9939297__46__1 [MEE9939297.1] and G_MEE9942455__46__1 [MEE9942455.1] | -
Na+/Propionate symporter (periplasm) | Sodium [periplasm] + Propionate (n-C3:0) [periplasm] → Propionate (n-C3:0) [cytoplasm] + Sodium [cytoplasm] | several | - | G_MEE9940684__46__1 [MEE9940684.1] | -
L-histidine transport via ABC system (periplasm) | L-Histidine [periplasm] + ATP [cytoplasm] + H2O [cytoplasm] → H+ [cytoplasm] + ADP [cytoplasm] + Phosphate [cytoplasm] + L-Histidine [cytoplasm] | several | 3.6.3.21 | (G_MEE9940665__46__1 [MEE9940665.1] and G_MEE9941764__46__1 [MEE9941764.1]) or G_MEE9941765__46__1 [MEE9941765.1] | -
Deoxyinosine transport in via proton symport (periplasm) | Deoxyinosine [periplasm] + H+ [periplasm] → H+ [cytoplasm] + Deoxyinosine [cytoplasm] | several | - | G_MEE9940817__46__1 [MEE9940817.1] | -
D-xylose transport in via proton symport (periplasm) | H+ [periplasm] + D-Xylose [periplasm] → H+ [cytoplasm] + D-Xylose [cytoplasm] | several | - | G_MEE9940310__46__1 [MEE9940310.1] | -
Cyanate transport via proton symport (periplasm) | H+ [periplasm] + Cyanate [periplasm] → H+ [cytoplasm] + Cyanate [cytoplasm] | several | - | G_MEE9941833__46__1 [MEE9941833.1] | -
3-phenylpropionate transport via proton symport, reversible (periplasm) | Phenylpropanoate [periplasm] + H+ [periplasm] ⇌ H+ [cytoplasm] + Phenylpropanoate [cytoplasm] | several | - | G_MEE9940087__46__1 [MEE9940087.1] | -
Shikimate transport in via proton symport (periplasm) | H+ [periplasm] + Shikimate [periplasm] → H+ [cytoplasm] + Shikimate [cytoplasm] | several | - | G_MEE9939272__46__1 [MEE9939272.1] | -
Manganese (Mn+2) transport in via proton symport (periplasm) | H+ [periplasm] + Manganese [periplasm] → H+ [cytoplasm] + Manganese [cytoplasm] | several | - | G_MEE9940672__46__1 [MEE9940672.1] | -
5-Dehydro-D-gluconate transport via proton symport, reversible (periplasm) | H+ [periplasm] + 5-Dehydro-D-gluconate [periplasm] ⇌ H+ [cytoplasm] + 5-Dehydro-D-gluconate [cytoplasm] | several | - | G_MEE9937206__46__1 [MEE9937206.1] | -
D-gluconate transport via proton symport, reversible (periplasm) | H+ [periplasm] + D-Gluconate [periplasm] ⇌ H+ [cytoplasm] + D-Gluconate [cytoplasm] | several | - | G_MEE9937206__46__1 [MEE9937206.1] | -
D-fructuronate transport via proton symport, reversible (periplasm) | H+ [periplasm] + D-Fructuronate [periplasm] ⇌ H+ [cytoplasm] + D-Fructuronate [cytoplasm] | several | - | G_MEE9937206__46__1 [MEE9937206.1] | -
L-idonate transport via proton symport, reversible (periplasm) | H+ [periplasm] + L-Idonate [periplasm] ⇌ H+ [cytoplasm] + L-Idonate [cytoplasm] | several | 3.6.3 | G_MEE9937206__46__1 [MEE9937206.1] | -
Enterochelin transport (secretion) | H+ [periplasm] + Enterochelin [cytoplasm] → H+ [cytoplasm] + Enterochelin [periplasm] | several | - | G_MEE9937149__46__1 [MEE9937149.1] | -
Thiol:disulfide reductase (DsbC) | Fused thiol:disulfide interchange protein (reduced) [cytoplasm] + Protein disulfide isomerase II (oxidized) [periplasm] → Fused thiol:disulfide interchange protein (oxidized) [cytoplasm] + Protein disulfide isomerase II (reduced) [periplasm] | several | - | G_MEE9937412__46__1 [MEE9937412.1] | -
L-glutamine transport via ABC system (periplasm) | ATP [cytoplasm] + L-Glutamine [periplasm] + H2O [cytoplasm] → H+ [cytoplasm] + ADP [cytoplasm] + Phosphate [cytoplasm] + L-Glutamine [cytoplasm] | several | 3.6.3.21 | G_MEE9939660__46__1 [MEE9939660.1] and G_MEE9939661__46__1 [MEE9939661.1] and G_MEE9939659__46__1 [MEE9939659.1] | -
L-carnitine/D-carnitine antiporter (periplasm) | L-Carnitine [periplasm] + D-Carnitine [cytoplasm] → D-Carnitine [periplasm] + L-Carnitine [cytoplasm] | several | - | G_MEE9938363__46__1 [MEE9938363.1] | -
Carnitine/butyrobetaine antiporter (periplasm) | Gamma-butyrobetaine [cytoplasm] + L-Carnitine [periplasm] → Gamma-butyrobetaine [periplasm] + L-Carnitine [cytoplasm] | several | - | G_MEE9938363__46__1 [MEE9938363.1] | -
Coprogen transport via ABC system (periplasm) | ATP [cytoplasm] + H2O [cytoplasm] + Coprogen [periplasm] → H+ [cytoplasm] + ADP [cytoplasm] + Phosphate [cytoplasm] + Coprogen [cytoplasm] | several | - | G_MEE9941745__46__1 [MEE9941745.1] and G_MEE9939963__46__1 [MEE9939963.1] | -
Orotate transport via proton symport (2 H) (periplasm) | 2 H+ [periplasm] + Orotate [periplasm] → 2 H+ [cytoplasm] + Orotate [cytoplasm] | several | - | G_MEE9941903__46__1 [MEE9941903.1] | -
Chitobiose transport via PEP:Pyr PTS (periplasm) | N,N'-diacetylchitobiose [periplasm] + Phosphoenolpyruvate [cytoplasm] → Diacetylchitobiose-6-phosphate [cytoplasm] + Pyruvate [cytoplasm] | several | - | G_MEE9939067__46__1 [MEE9939067.1] and G_MEE9941828__46__1 [MEE9941828.1] | -
Cellobiose transport via PEPPyr PTS | Phosphoenolpyruvate [cytoplasm] + Cellobiose [extracellular] → 6-Phospho-beta-D-glucosyl-(1,4)-D-glucose [cytoplasm] + Pyruvate [cytoplasm] | several | - | G_MEE9939067__46__1 [MEE9939067.1] and G_MEE9941828__46__1 [MEE9941828.1] | -
L-xylulose transport in via proton symport (periplasm) | H+ [periplasm] + L-Xylulose [periplasm] → H+ [cytoplasm] + L-Xylulose [cytoplasm] | several | - | G_MEE9942073__46__1 [MEE9942073.1] and G_MEE9939043__46__1 [MEE9939043.1] and G_MEE9939042__46__1 [MEE9939042.1] | -
D-xylose transport via ABC system (periplasm) | ATP [cytoplasm] + D-Xylose [periplasm] + H2O [cytoplasm] → H+ [cytoplasm] + ADP [cytoplasm] + Phosphate [cytoplasm] + D-Xylose [cytoplasm] | several | - | G_MEE9941408__46__1 [MEE9941408.1] and G_MEE9941409__46__1 [MEE9941409.1] and G_MEE9941410__46__1 [MEE9941410.1] | -
D-allose transport via ABC system (periplasm) | D-Allose [periplasm] + ATP [cytoplasm] + H2O [cytoplasm] → H+ [cytoplasm] + D-Allose [cytoplasm] + ADP [cytoplasm] + Phosphate [cytoplasm] | several | - | G_MEE9941409__46__1 [MEE9941409.1] | -
D-ribose transport via ABC system (periplasm) | ATP [cytoplasm] + D-Ribose [periplasm] + H2O [cytoplasm] → H+ [cytoplasm] + D-Ribose [cytoplasm] + ADP [cytoplasm] + Phosphate [cytoplasm] | several | 3.6.3.17 | G_MEE9941410__46__1 [MEE9941410.1] and G_MEE9941409__46__1 [MEE9941409.1] | -
D-galactose transport via ABC system (periplasm) | D-Galactose [periplasm] + ATP [cytoplasm] + H2O [cytoplasm] → H+ [cytoplasm] + ADP [cytoplasm] + Phosphate [cytoplasm] + D-Galactose [cytoplasm] | several | 3.6.3.17 | G_MEE9941410__46__1 [MEE9941410.1] and G_MEE9941409__46__1 [MEE9941409.1] | -
Arsenite efflux via ATP hydrolysis (periplasm) | Arsenite [cytoplasm] + ATP [cytoplasm] + H2O [cytoplasm] → H+ [cytoplasm] + ADP [cytoplasm] + Phosphate [cytoplasm] + Arsenite [periplasm] | several | 3.6.3.16 | G_MEE9941312__46__1 [MEE9941312.1] | -
D-glucose transport via ABC system (periplasm) | ATP [cytoplasm] + H2O [cytoplasm] + D-Glucose [periplasm] → H+ [cytoplasm] + ADP [cytoplasm] + Phosphate [cytoplasm] + D-Glucose [cytoplasm] | several | 3.6.3.17 | G_MEE9941409__46__1 [MEE9941409.1] and G_MEE9941410__46__1 [MEE9941410.1] | -
Autoinducer-2 ABC transporter | (2R,4S)-2-methyl-2,3,3,4-tetrahydroxytetrahydrofuran [periplasm] + ATP [cytoplasm] + H2O [cytoplasm] → H+ [cytoplasm] + (2R,4S)-2-methyl-2,3,3,4-tetrahydroxytetrahydrofuran [cytoplasm] + ADP [cytoplasm] + Phosphate [cytoplasm] | several | - | G_MEE9941409__46__1 [MEE9941409.1] | -
Na+/Proline-L symporter (periplasm) | Sodium [periplasm] + L-Proline [periplasm] → L-Proline [cytoplasm] + Sodium [cytoplasm] | several | - | G_MEE9937311__46__1 [MEE9937311.1] | -
Guanosine transport out via proton antiport (periplasm) | H+ [periplasm] + Guanosine [cytoplasm] → H+ [cytoplasm] + Guanosine [periplasm] | several | - | G_MEE9939303__46__1 [MEE9939303.1] | -
Deoxyuridine transport in via proton symport (periplasm) | H+ [periplasm] + Deoxyuridine [periplasm] → Deoxyuridine [cytoplasm] + H+ [cytoplasm] | several | - | G_MEE9940770__46__1 [MEE9940770.1] | -
Adenosylcobalamin transport via ABC system (periplasm) | ATP [cytoplasm] + Adenosylcobalamin [periplasm] + H2O [cytoplasm] → Adenosylcobalamin [cytoplasm] + H+ [cytoplasm] + ADP [cytoplasm] + Phosphate [cytoplasm] | several | - | G_MEE9941745__46__1 [MEE9941745.1] and G_MEE9941744__46__1 [MEE9941744.1] | -
Thiamine transport via ABC system (periplasm) | ATP [cytoplasm] + H2O [cytoplasm] + Thiamin [periplasm] → H+ [cytoplasm] + ADP [cytoplasm] + Phosphate [cytoplasm] + Thiamin [cytoplasm] | several | - | G_MEE9937072__46__1 [MEE9937072.1] | -
3-hydroxycinnamic acid transport via proton symport, reversible (periplasm) | H+ [periplasm] + 3-hydroxycinnamic acid [periplasm] ⇌ H+ [cytoplasm] + 3-hydroxycinnamic acid [cytoplasm] | several | - | G_MEE9941502__46__1 [MEE9941502.1] | -
3-(3-hydroxyphenyl)propionate transport via proton symport, reversible (periplasm) | H+ [periplasm] + 3-(3-hydroxy-phenyl)propionate [periplasm] ⇌ H+ [cytoplasm] + 3-(3-hydroxy-phenyl)propionate [cytoplasm] | several | - | G_MEE9941502__46__1 [MEE9941502.1] | -
Aerobactin transport via ABC system (periplasm) | ATP [cytoplasm] + Aerobactin [periplasm] + H2O [cytoplasm] → H+ [cytoplasm] + ADP [cytoplasm] + Phosphate [cytoplasm] + Aerobactin [cytoplasm] | several | - | G_MEE9941745__46__1 [MEE9941745.1] or G_MEE9939963__46__1 [MEE9939963.1] | -
Allantoin transport in via proton symport (periplasm) | H+ [periplasm] + Allantoin [periplasm] ⇌ H+ [cytoplasm] + Allantoin [cytoplasm] | several | - | G_MEE9940454__46__1 [MEE9940454.1] | -
Ethanesulfonate transport via ABC system (periplasm) | ATP [cytoplasm] + H2O [cytoplasm] + Ethanesulfonate [periplasm] → H+ [cytoplasm] + ADP [cytoplasm] + Phosphate [cytoplasm] + Ethanesulfonate [cytoplasm] | several | - | G_MEE9937372__46__1 [MEE9937372.1] and G_MEE9937367__46__1 [MEE9937367.1] and G_MEE9937365__46__1 [MEE9937365.1] | -
Maltotetraose transport via ABC system (periplasm) | Maltotetraose [periplasm] + ATP [cytoplasm] + H2O [cytoplasm] → H+ [cytoplasm] + ADP [cytoplasm] + Phosphate [cytoplasm] + Maltotetraose [cytoplasm] | several | 3.6.3 | G_MEE9937100__46__1 [MEE9937100.1] and G_MEE9937664__46__1 [MEE9937664.1] and G_MEE9937665__46__1 [MEE9937665.1] and G_MEE9937759__46__1 [MEE9937759.1] and G_MEE9937761__46__1 [MEE9937761.1] and G_MEE9938335__46__1 [MEE9938335.1] and G_MEE9938959__46__1 [MEE9938959.1] and G_MEE9939106__46__1 [MEE9939106.1] and G_MEE9940028__46__1 [MEE9940028.1] and G_MEE9939926__46__1 [MEE9939926.1] and G_MEE9939599__46__1 [MEE9939599.1] and G_MEE9940321__46__1 [MEE9940321.1] and G_MEE9941521__46__1 [MEE9941521.1] and G_MEE9941534__46__1 [MEE9941534.1] and G_MEE9942286__46__1 [MEE9942286.1] and G_MEE9942287__46__1 [MEE9942287.1] | -
Maltotriose transport via ABC system (periplasm) | ATP [cytoplasm] + Maltotriose [periplasm] + H2O [cytoplasm] → H+ [cytoplasm] + ADP [cytoplasm] + Phosphate [cytoplasm] + Maltotriose [cytoplasm] | several | 3.6.3 | G_MEE9937100__46__1 [MEE9937100.1] and G_MEE9937664__46__1 [MEE9937664.1] and G_MEE9937665__46__1 [MEE9937665.1] and G_MEE9937759__46__1 [MEE9937759.1] and G_MEE9937761__46__1 [MEE9937761.1] and G_MEE9938335__46__1 [MEE9938335.1] and G_MEE9938959__46__1 [MEE9938959.1] and G_MEE9939106__46__1 [MEE9939106.1] and G_MEE9940028__46__1 [MEE9940028.1] and G_MEE9939926__46__1 [MEE9939926.1] and G_MEE9939599__46__1 [MEE9939599.1] and G_MEE9940321__46__1 [MEE9940321.1] and G_MEE9941521__46__1 [MEE9941521.1] and G_MEE9941534__46__1 [MEE9941534.1] and G_MEE9942286__46__1 [MEE9942286.1] and G_MEE9942287__46__1 [MEE9942287.1] | -
Maltohexaose transport via ABC system (periplasm) | ATP [cytoplasm] + H2O [cytoplasm] + Maltohexaose [periplasm] → H+ [cytoplasm] + ADP [cytoplasm] + Phosphate [cytoplasm] + Maltohexaose [cytoplasm] | several | - | G_MEE9937100__46__1 [MEE9937100.1] and G_MEE9937664__46__1 [MEE9937664.1] and G_MEE9937665__46__1 [MEE9937665.1] and G_MEE9937759__46__1 [MEE9937759.1] and G_MEE9937761__46__1 [MEE9937761.1] and G_MEE9938335__46__1 [MEE9938335.1] and G_MEE9938959__46__1 [MEE9938959.1] and G_MEE9939106__46__1 [MEE9939106.1] and G_MEE9940028__46__1 [MEE9940028.1] and G_MEE9939926__46__1 [MEE9939926.1] and G_MEE9939599__46__1 [MEE9939599.1] and G_MEE9940321__46__1 [MEE9940321.1] and G_MEE9941521__46__1 [MEE9941521.1] and G_MEE9941534__46__1 [MEE9941534.1] and G_MEE9942286__46__1 [MEE9942286.1] and G_MEE9942287__46__1 [MEE9942287.1] | -
Maltose transport via ABC system (periplasm) | Maltose [periplasm] + ATP [cytoplasm] + H2O [cytoplasm] → H+ [cytoplasm] + Maltose [cytoplasm] + ADP [cytoplasm] + Phosphate [cytoplasm] | several | 3.6.3.19 | G_MEE9937100__46__1 [MEE9937100.1] and G_MEE9937664__46__1 [MEE9937664.1] and G_MEE9937665__46__1 [MEE9937665.1] and G_MEE9937759__46__1 [MEE9937759.1] and G_MEE9937761__46__1 [MEE9937761.1] and G_MEE9938335__46__1 [MEE9938335.1] and G_MEE9938959__46__1 [MEE9938959.1] and G_MEE9939106__46__1 [MEE9939106.1] and G_MEE9940028__46__1 [MEE9940028.1] and G_MEE9939926__46__1 [MEE9939926.1] and G_MEE9939599__46__1 [MEE9939599.1] and G_MEE9940321__46__1 [MEE9940321.1] and G_MEE9941521__46__1 [MEE9941521.1] and G_MEE9941534__46__1 [MEE9941534.1] and G_MEE9942286__46__1 [MEE9942286.1] and G_MEE9942287__46__1 [MEE9942287.1] | -
Sulfoacetate transport via ABC system (periplasm) | ATP [cytoplasm] + Sulfoacetate [periplasm] + H2O [cytoplasm] → H+ [cytoplasm] + Sulfoacetate [cytoplasm] + ADP [cytoplasm] + Phosphate [cytoplasm] | several | - | (G_MEE9937372__46__1 [MEE9937372.1] and G_MEE9937367__46__1 [MEE9937367.1] and G_MEE9937365__46__1 [MEE9937365.1]) or G_MEE9939924__46__1 [MEE9939924.1] or G_MEE9939925__46__1 [MEE9939925.1] | -
Methanesulfonate transport via ABC system (periplasm) | ATP [cytoplasm] + H2O [cytoplasm] + Methanesulfonate [periplasm] → H+ [cytoplasm] + ADP [cytoplasm] + Phosphate [cytoplasm] + Methanesulfonate [cytoplasm] | several | - | (G_MEE9937372__46__1 [MEE9937372.1] and G_MEE9937367__46__1 [MEE9937367.1] and G_MEE9937365__46__1 [MEE9937365.1]) or G_MEE9939925__46__1 [MEE9939925.1] or G_MEE9939924__46__1 [MEE9939924.1] | -
Protoheme transport via ABC system (periplasm) | ATP [cytoplasm] + H2O [cytoplasm] + Protoheme [cytoplasm] → H+ [cytoplasm] + Protoheme [periplasm] + ADP [cytoplasm] + Phosphate [cytoplasm] | several | 3.6.3.41 | (G_MEE9939219__46__1 [MEE9939219.1] or G_MEE9939221__46__1 [MEE9939221.1]) and G_MEE9939223__46__1 [MEE9939223.1] and G_MEE9939222__46__1 [MEE9939222.1] and G_MEE9939221__46__1 [MEE9939221.1] | -
D-alanyl-D-alanine (DalaDala) transport via ABC system (periplasm) | D-Alanyl-D-alanine [periplasm] + ATP [cytoplasm] + H2O [cytoplasm] → H+ [cytoplasm] + ADP [cytoplasm] + Phosphate [cytoplasm] + D-Alanyl-D-alanine [cytoplasm] | several | - | - | -
D-alanine transport in via proton symport (periplasm) | H+ [periplasm] + D-Alanine [periplasm] → H+ [cytoplasm] + D-Alanine [cytoplasm] | several | - | - | -
L-threonine transport via ABC system (periplasm) | ATP [cytoplasm] + L-Threonine [periplasm] + H2O [cytoplasm] → L-Threonine [cytoplasm] + H+ [cytoplasm] + ADP [cytoplasm] + Phosphate [cytoplasm] | several | - | (G_MEE9938771__46__1 [MEE9938771.1] or G_MEE9939732__46__1 [MEE9939732.1] or G_MEE9939732__46__1 [MEE9939732.1] or G_MEE9939647__46__1 [MEE9939647.1] or G_MEE9940679__46__1 [MEE9940679.1] or G_MEE9942306__46__1 [MEE9942306.1] or G_MEE9942341__46__1 [MEE9942341.1]) and (G_MEE9939731__46__1 [MEE9939731.1] or G_MEE9939646__46__1 [MEE9939646.1] or G_MEE9940680__46__1 [MEE9940680.1] or G_MEE9941423__46__1 [MEE9941423.1] or G_MEE9942305__46__1 [MEE9942305.1] or G_MEE9942340__46__1 [MEE9942340.1]) and (G_MEE9939730__46__1 [MEE9939730.1] or G_MEE9940681__46__1 [MEE9940681.1] or G_MEE9942304__46__1 [MEE9942304.1]) and (G_MEE9939729__46__1 [MEE9939729.1] or G_MEE9940682__46__1 [MEE9940682.1] or G_MEE9942303__46__1 [MEE9942303.1]) and (G_MEE9939728__46__1 [MEE9939728.1] or G_MEE9939716__46__1 [MEE9939716.1]) | -
L-threonine efflux transport via proton antiport (periplasm) | L-Threonine [cytoplasm] + H+ [periplasm] → H+ [cytoplasm] + L-Threonine [periplasm] | several | - | G_MEE9942371__46__1 [MEE9942371.1] | -
L-threonine reversible transport via proton symport (periplasm) | H+ [periplasm] + L-Threonine [periplasm] → L-Threonine [cytoplasm] + H+ [cytoplasm] | several | - | G_MEE9939313__46__1 [MEE9939313.1] or G_MEE9939472__46__1 [MEE9939472.1] | -
L-threonine  via sodium symport (periplasm) | Sodium [periplasm] + L-Threonine [periplasm] → L-Threonine [cytoplasm] + Sodium [cytoplasm] | several | - | G_MEE9939859__46__1 [MEE9939859.1] | -
Choline transport via ABC system (periplasm) | ATP [cytoplasm] + Choline [periplasm] + H2O [cytoplasm] → H+ [cytoplasm] + Choline [cytoplasm] + ADP [cytoplasm] + Phosphate [cytoplasm] | several | - | G_MEE9941416__46__1 [MEE9941416.1] and G_MEE9941415__46__1 [MEE9941415.1] and G_MEE9941414__46__1 [MEE9941414.1] | -
Choline transport via proton antiport (periplasm) | H+ [periplasm] + Choline [cytoplasm] → H+ [cytoplasm] + Choline [periplasm] | several | - | G_MEE9938252__46__1 [MEE9938252.1] | -
Choline transport via proton symport (periplasm) | H+ [periplasm] + Choline [periplasm] → H+ [cytoplasm] + Choline [cytoplasm] | several | - | G_MEE9938363__46__1 [MEE9938363.1] | -
Formate transport via diffusion (cytoplasm to periplasm) | Formate [cytoplasm] → Formate [periplasm] | several | - | - | -
Formate transport via proton symport (uptake only, periplasm) | H+ [periplasm] + Formate [periplasm] → H+ [cytoplasm] + Formate [cytoplasm] | several | - | G_MEE9941701__46__1 [MEE9941701.1] | -
L-leucine transport via ABC system (periplasm) | ATP [cytoplasm] + H2O [cytoplasm] + L-Leucine [periplasm] → H+ [cytoplasm] + ADP [cytoplasm] + Phosphate [cytoplasm] + L-Leucine [cytoplasm] | several | - | (G_MEE9938771__46__1 [MEE9938771.1] or G_MEE9939732__46__1 [MEE9939732.1] or G_MEE9939732__46__1 [MEE9939732.1] or G_MEE9939647__46__1 [MEE9939647.1] or G_MEE9940679__46__1 [MEE9940679.1] or G_MEE9942306__46__1 [MEE9942306.1] or G_MEE9942341__46__1 [MEE9942341.1]) and (G_MEE9939731__46__1 [MEE9939731.1] or G_MEE9939646__46__1 [MEE9939646.1] or G_MEE9940680__46__1 [MEE9940680.1] or G_MEE9941423__46__1 [MEE9941423.1] or G_MEE9942305__46__1 [MEE9942305.1] or G_MEE9942340__46__1 [MEE9942340.1]) and (G_MEE9939730__46__1 [MEE9939730.1] or G_MEE9940681__46__1 [MEE9940681.1] or G_MEE9942304__46__1 [MEE9942304.1]) and (G_MEE9939729__46__1 [MEE9939729.1] or G_MEE9940682__46__1 [MEE9940682.1] or G_MEE9942303__46__1 [MEE9942303.1]) and (G_MEE9939728__46__1 [MEE9939728.1] or G_MEE9939716__46__1 [MEE9939716.1]) | -
L-leucine transport out via proton antiport (periplasm) | H+ [periplasm] + L-Leucine [cytoplasm] → H+ [cytoplasm] + L-Leucine [periplasm] | several | - | G_MEE9941290__46__1 [MEE9941290.1] | -
L-methionine transport via ABC system (periplasm) | ATP [cytoplasm] + L-Methionine [periplasm] + H2O [cytoplasm] → H+ [cytoplasm] + ADP [cytoplasm] + L-Methionine [cytoplasm] + Phosphate [cytoplasm] | several | - | ((G_MEE9937363__46__1 [MEE9937363.1] or G_MEE9937371__46__1 [MEE9937371.1] or G_MEE9937999__46__1 [MEE9937999.1] or G_MEE9939747__46__1 [MEE9939747.1] or G_MEE9940834__46__1 [MEE9940834.1] or G_MEE9942360__46__1 [MEE9942360.1] or G_MEE9942479__46__1 [MEE9942479.1]) and (G_MEE9937369__46__1 [MEE9937369.1] or G_MEE9937997__46__1 [MEE9937997.1] or G_MEE9937997__46__1 [MEE9937997.1])) or G_MEE9937370__46__1 [MEE9937370.1] or G_MEE9937998__46__1 [MEE9937998.1] or G_MEE9940832__46__1 [MEE9940832.1] | -
L-methionine tranport out via proton antiport (periplasm) | H+ [periplasm] + L-Methionine [cytoplasm] → H+ [cytoplasm] + L-Methionine [periplasm] | several | - | G_MEE9941290__46__1 [MEE9941290.1] | -
L-serine via sodium symport (periplasm) | Sodium [periplasm] + L-Serine [periplasm] → L-Serine [cytoplasm] + Sodium [cytoplasm] | several | - | - | -
L-serine export via facilitated transport | L-Serine [cytoplasm] → L-Serine [periplasm] | several | - | G_MEE9937052__46__1 [MEE9937052.1] | -
L-serine reversible transport via proton symport (periplasm) | H+ [periplasm] + L-Serine [periplasm] → H+ [cytoplasm] + L-Serine [cytoplasm] | several | - | - | -
Glycine betaine transport via ABC system (periplasm) | ATP [cytoplasm] + H2O [cytoplasm] + Glycine betaine [periplasm] → H+ [cytoplasm] + Glycine betaine [cytoplasm] + ADP [cytoplasm] + Phosphate [cytoplasm] | several | - | G_MEE9941415__46__1 [MEE9941415.1] | -
Glycine betaine transport via proton antiport (periplasm) | Glycine betaine [cytoplasm] + H+ [periplasm] → H+ [cytoplasm] + Glycine betaine [periplasm] | several | - | G_MEE9941415__46__1 [MEE9941415.1] | -
Glycine betaine transport via proton symport (periplasm) | H+ [periplasm] + Glycine betaine [periplasm] → H+ [cytoplasm] + Glycine betaine [cytoplasm] | several | - | G_MEE9938363__46__1 [MEE9938363.1] | -
Uracil transport in via proton symport (periplasm) | H+ [periplasm] + Uracil [periplasm] → H+ [cytoplasm] + Uracil [cytoplasm] | several | - | G_MEE9941517__46__1 [MEE9941517.1] or G_MEE9941517__46__1 [MEE9941517.1] | -
Uracil export via facillitated diffusion (periplasm) | Uracil [cytoplasm] → Uracil [periplasm] | several | - | - | -
Glutathione export via ABC system (cytoplasm to periplasm) | Reduced glutathione [cytoplasm] + ATP [cytoplasm] + H2O [cytoplasm] → H+ [cytoplasm] + ADP [cytoplasm] + Phosphate [cytoplasm] + Reduced glutathione [periplasm] | several | - | G_MEE9942454__46__1 [MEE9942454.1] and (G_MEE9942455__46__1 [MEE9942455.1] or G_MEE9942455__46__1 [MEE9942455.1]) | -
Reduced glutathione via ABC system (periplasm) | ATP [cytoplasm] + H2O [cytoplasm] + Reduced glutathione [periplasm] → H+ [cytoplasm] + Reduced glutathione [cytoplasm] + ADP [cytoplasm] + Phosphate [cytoplasm] | several | - | G_MEE9938513__46__1 [MEE9938513.1] and G_MEE9938512__46__1 [MEE9938512.1] and (G_MEE9938510__46__1 [MEE9938510.1] or G_MEE9938510__46__1 [MEE9938510.1] or G_MEE9938510__46__1 [MEE9938510.1] or G_MEE9939370__46__1 [MEE9939370.1]) and G_MEE9938511__46__1 [MEE9938511.1] | -
L-lysine transport out via proton antiport (cytoplasm to periplasm) | H+ [periplasm] + L-Lysine [cytoplasm] → H+ [cytoplasm] + L-Lysine [periplasm] | several | - | G_MEE9941484__46__1 [MEE9941484.1] or G_MEE9942500__46__1 [MEE9942500.1] or G_MEE9937131__46__1 [MEE9937131.1] or G_MEE9937162__46__1 [MEE9937162.1] or G_MEE9937189__46__1 [MEE9937189.1] or G_MEE9937916__46__1 [MEE9937916.1] or G_MEE9939171__46__1 [MEE9939171.1] or G_MEE9940867__46__1 [MEE9940867.1] or G_MEE9941290__46__1 [MEE9941290.1] or G_MEE9942368__46__1 [MEE9942368.1] or G_MEE9942428__46__1 [MEE9942428.1] or G_MEE9942428__46__1 [MEE9942428.1] | -
L-lysine transport in via proton symport (periplasm) | H+ [periplasm] + L-Lysine [periplasm] → H+ [cytoplasm] + L-Lysine [cytoplasm] | several | - | G_MEE9939677__46__1 [MEE9939677.1] or G_MEE9940132__46__1 [MEE9940132.1] | -
L-arginine transport out via proton antiport (cytoplasm to periplasm) | L-Arginine [cytoplasm] + H+ [periplasm] → H+ [cytoplasm] + L-Arginine [periplasm] | several | - | G_MEE9941484__46__1 [MEE9941484.1] or G_MEE9942500__46__1 [MEE9942500.1] | -
L-arginine transport via ABC system (periplasm) | ATP [cytoplasm] + H2O [cytoplasm] + L-Arginine [periplasm] → H+ [cytoplasm] + L-Arginine [cytoplasm] + ADP [cytoplasm] + Phosphate [cytoplasm] | several | 3.6.3.21 | G_MEE9940665__46__1 [MEE9940665.1] and G_MEE9941764__46__1 [MEE9941764.1] and G_MEE9939969__46__1 [MEE9939969.1] and G_MEE9939510__46__1 [MEE9939510.1] and G_MEE9939968__46__1 [MEE9939968.1] | -
Arginine/agmatine antiport (periplasm) | Agmatine [cytoplasm] + L-Arginine [periplasm] ⇌ L-Arginine [cytoplasm] + Agmatine [periplasm] | several | - | G_MEE9938080__46__1 [MEE9938080.1] | -
Spermidine transport out via proton antiport (periplasm) | H+ [periplasm] + Spermidine [cytoplasm] → H+ [cytoplasm] + Spermidine [periplasm] | several | - | G_MEE9938252__46__1 [MEE9938252.1] | -
Spermidine transport via ABC system (periplasm) | ATP [cytoplasm] + Spermidine [periplasm] + H2O [cytoplasm] → H+ [cytoplasm] + ADP [cytoplasm] + Phosphate [cytoplasm] + Spermidine [cytoplasm] | several | 3.6.3.31 | (G_MEE9938876__46__1 [MEE9938876.1] and G_MEE9938879__46__1 [MEE9938879.1] and G_MEE9941459__46__1 [MEE9941459.1] and G_MEE9938878__46__1 [MEE9938878.1]) or G_MEE9941460__46__1 [MEE9941460.1] | -
Glycine transport via facillitated diffusion | Glycine [cytoplasm] ⇌ Glycine [periplasm] | several | - | G_MEE9940624__46__1 [MEE9940624.1] | -
Glycine transport in via proton symport (periplasm) | H+ [periplasm] + Glycine [periplasm] → H+ [cytoplasm] + Glycine [cytoplasm] | several | - | G_MEE9938363__46__1 [MEE9938363.1] | -
Inosine transport in via proton symport (periplasm) | H+ [periplasm] + Inosine [periplasm] → H+ [cytoplasm] + Inosine [cytoplasm] | several | - | G_MEE9937081__46__1 [MEE9937081.1] and G_MEE9937084__46__1 [MEE9937084.1] | -
Inosine transport out via proton antiport (perisplasm) | H+ [periplasm] + Inosine [cytoplasm] → H+ [cytoplasm] + Inosine [periplasm] | several | - | G_MEE9939303__46__1 [MEE9939303.1] | -